Lactobacillus plantarum strain Nizo2726 (Tjmoutinho/Lactobacillus): Pantothenate and CoA biosynthesis
Organism: Lactiplantibacillus plantarum
11 reactions and 8 genes.
The model file names no subsystems; reactions are grouped by the subsystem or pathway that their identifiers have in BiGG, VMH, KEGG or MetaCyc, so a group may be only a fragment of its pathway.

reaction | equation | compartment | EC | gene rule | PMID
ATP:pantothenate 4'-phosphotransferase | ATP + PAN <=> ADP + H+ + 4-phosphopantothenate | cytosol | 2.7.1.33 | 1590_._206_._peg_._1709 or 1590_._206_._peg_._1709 | -
(R)-4'-Phosphopantothenate:L-cysteine ligase | CTP + L-Cysteine + 4-phosphopantothenate => PPi + CMP + 2 H+ + (R)-4'-Phosphopantothenoyl-L-cysteine | cytosol | 6.3.2.5 | 1590_._206_._peg_._246 | -
ATP:pantothenate 4'-phosphotransferase | ATP + N-Pantothenoylcysteine <=> ADP + H+ + (R)-4'-Phosphopantothenoyl-L-cysteine | cytosol | 2.7.1.33 | 1590_._206_._peg_._1709 | -
N-[(R)-4'-Phosphopantothenoyl]-L-cysteine carboxy-lyase | H+ + (R)-4'-Phosphopantothenoyl-L-cysteine => CO2 + Phosphopantetheine | cytosol | 4.1.1.36 | 1590_._206_._peg_._246 and 1590_._206_._peg_._246 | -
ATP:pantetheine-4'-phosphate adenylyltransferase | ATP + Phosphopantetheine <=> PPi + Dephospho-CoA | cytosol | 2.7.7.3 | 1590_._206_._peg_._2770 | -
ATP:dephospho-CoA 3'-phosphotransferase | ATP + Dephospho-CoA => ADP + CoA + H+ | cytosol | 2.7.1.24 | 1590_._206_._peg_._152 | -
ATP:pantothenate 4'-phosphotransferase | ATP + Pantetheine <=> ADP + H+ + Phosphopantetheine | cytosol | 2.7.1.33, 2.7.1.34 | 1590_._206_._peg_._1709 | -
(R)-4'-Phosphopantothenate:L-cysteine ligase | ATP + L-Cysteine + 4-phosphopantothenate => PPi + AMP + 2 H+ + (R)-4'-Phosphopantothenoyl-L-cysteine | cytosol | 6.3.2.5, 6.3.2.51 | 1590_._206_._peg_._246 | -
(R)-Pantoate:NADP+ 2-oxidoreductase | NADP + Pantoate <=> NADPH + H+ + 2-Dehydropantoate | cytosol | 1.1.1.169 | (1590_._206_._peg_._1056 or 1590_._206_._peg_._1229 or 1590_._206_._peg_._1441) or (1590_._206_._peg_._1056 or 1590_._206_._peg_._1229 or 1590_._206_._peg_._1441) | -
5,10-Methylenetetrahydrofolate:3-methyl-2-oxobutanoate hydroxymethyltransferase | H2O + 3-Methyl-2-oxobutanoate + 5-10-Methylenetetrahydrofolate <=> Tetrahydrofolate + 2-Dehydropantoate | cytosol | 2.1.2.11 | 1590_._206_._peg_._1290 | -
CoA:apo-[acyl-carrier-protein] pantetheinephosphotransferase | CoA + apo-ACP => Adenosine 3-5-bisphosphate + ACP | cytosol | 2.7.8.-, 2.7.8.7 | - | -

Genes: 1590_._206_._peg_._246, 1590_._206_._peg_._152, 1590_._206_._peg_._2770, 1590_._206_._peg_._1709, 1590_._206_._peg_._1056, 1590_._206_._peg_._1229, 1590_._206_._peg_._1441, 1590_._206_._peg_._1290